Galactose metabolism in Arabidopsis thaliana
Subsystem of AraGEM (desmondlun/MOST), a genome-scale metabolic model of Arabidopsis thaliana. It holds 23 reactions and 25 genes.

1. UDP-glucose pyrophosphorylase, EC 2.7.7.9
   UTP_c + D-Glucose 1-phosphate => Pyrophosphate_c + UDP-glucose  (cytosol)
   Genes: UGP2 [AT5G17310]

2. galactose-1-phosphate uridyl transferase-related protein, EC 2.7.7.10
   UTP_c + alpha-D-Galactose 1-phosphate <=> Pyrophosphate_c + UDP-D-galactose  (cytosol)
   Genes: AT5G18200

3. UDP-glucose 4-epimerase / UDP-galactose 4-epimerase / Galactowaldenase, EC 5.1.3.2
   UDP-glucose <=> UDP-D-galactose  (cytosol)
   Genes: UGE1 [AT1G12780] or MUR4 [AT1G30620] or UGE3 [AT1G63180] or RHD1 [AT1G64440] or MEE25 [AT2G34850] or UGE2 [AT4G23920]

4. phosphoglucomutase, cytoplasmic, putative / glucose phosphomutase, putative, EC 5.4.2.5
   D-Glucose 1-phosphate <=> alpha-D-Glucose 6-phosphate_p  (plastid)

5. phosphoglucomutase, cytoplasmic, putative / glucose phosphomutase, putative, EC 5.4.2.5
   D-Glucose 1-phosphate <=> alpha-D-Glucose 6-phosphate_c  (cytosol)

6. glycosyl hydrolase family 35 protein, EC 3.2.1.23
   Lactose + Orthophosphate_c => Lactose 6-phosphate + H2O_c  (cytosol)
   Genes: BGAL2 [AT3G52840] or AT3G54440

7. alpha-xylosidase, putative, EC 3.2.1.20
   Sucrose_c + H2O_c => D-Fructose + D-Glucose  (cytosol)
   Genes: AT3G45940 or AT5G11720 or RSW3 [AT5G63840]

8. alpha-xylosidase, putative, EC 3.2.1.20, 3.2.1.22
   Melibiose + H2O_c => D-Galactose + D-Glucose  (cytosol)
   Genes: AT3G45940 or AT3G56310 or AT5G11720 or RSW3 [AT5G63840]

9. galactokinase (GAL1), EC 2.7.1.6
   ATP_c + D-Galactose <=> ADP_c + alpha-D-Galactose 1-phosphate  (cytosol)
   Genes: GALK [AT3G06580] or GalAK [AT3G10700]

10. alpha-galactosidase, putative / melibiase, putative / alpha-D-galactoside galactohydrolase, putative, EC 3.2.1.22
   3-beta-D-Galactosyl-sn-glycerol + H2O_c <=> D-Galactose + Glycerol  (cytosol)
   Genes: AT3G56310

11. alpha-galactosidase, putative / melibiase, putative / alpha-D-galactoside galactohydrolase, putative, EC 3.2.1.22
   Epimelibiose + H2O_c <=> D-Mannose + D-Galactose  (cytosol)
   Genes: AT3G56310

12. alpha-galactosidase, putative / melibiase, putative / alpha-D-galactoside galactohydrolase, putative, EC 3.2.1.22
   Melibiitol + H2O_c <=> D-Sorbitol + D-Galactose  (cytosol)
   Genes: AT3G56310

13. alpha-galactosidase, putative / melibiase, putative / alpha-D-galactoside galactohydrolase, putative, EC 3.2.1.22
   Raffinose + H2O_c => D-Galactose + Sucrose_c  (cytosol)
   Genes: AT3G56310

14. galactinol-raffinose galactosyltransferase, putative, EC 2.4.1.82
   1-alpha-D-Galactosyl-myo-inositol + Sucrose_c => myo-Inositol + Raffinose  (cytosol)

15. beta-fructosidase (BFRUCT4) / beta-fructofuranosidase / invertase, vacuolar, EC 3.2.1.26
   Raffinose + H2O_c => Melibiose + D-Fructose  (cytosol)
   Genes: ATBETAFRUCT4 [AT1G12240] or AT1G62660 or cwINV4 [AT2G36190] or ATBFRUCT1 [AT3G13790]

16. glycosyl hydrolase family 36, EC 2.4.1.67
   1-alpha-D-Galactosyl-myo-inositol + Raffinose => myo-Inositol + Stachyose  (cytosol)
   Genes: SIP1 [AT5G40390]

17. alpha-galactosidase, putative / melibiase, putative / alpha-D-galactoside galactohydrolase, putative, EC 3.2.1.22
   Stachyose + H2O_c => Raffinose + D-Galactose  (cytosol)
   Genes: AT3G56310

18. beta-fructosidase (BFRUCT4) / beta-fructofuranosidase / invertase, vacuolar, EC 3.2.1.26
   Stachyose + H2O_c => D-Gal alpha 1->6D-Gal alpha 1->6D-Glucose + D-Fructose  (cytosol)
   Genes: ATBETAFRUCT4 [AT1G12240] or AT1G62660 or cwINV4 [AT2G36190] or ATBFRUCT1 [AT3G13790]

19. alpha-galactosidase, putative / melibiase, putative / alpha-D-galactoside galactohydrolase, putative, EC 3.2.1.22
   D-Gal alpha 1->6D-Gal alpha 1->6D-Glucose + H2O_c => D-Galactose + Melibiose  (cytosol)
   Genes: AT3G56310

20. glycosyl hydrolase family 35 protein, EC 3.2.1.23
   Galactan + H2O_c => D-Galactose + Galactan  (cytosol)
   Genes: BGAL2 [AT3G52840] or AT3G54440

21. glycosyl hydrolase family 35 protein, EC 3.2.1.108
   Lactose + H2O_c => alpha-D-Glucose_c + D-Galactose  (cytosol)

22. hexokinase, putative, EC 2.7.1.2
   ATP_c + alpha-D-Glucose_c => ADP_c + alpha-D-Glucose 6-phosphate_c  (cytosol)
   Genes: HXK3 [AT1G47840] or HXK2 [AT2G19860] or HXK1 [AT4G29130] or HKL3 [AT4G37840]

23. glycosyl hydrolase family 35 protein, EC 3.2.1.23
   3-Ketolactose + H2O_c <=> 3-Keto-beta-D-galactose + beta-D-Glucose  (cytosol)
   Genes: BGAL2 [AT3G52840] or AT3G54440